199.901 (emmamglass/PATHGENN): genome-scale metabolic model of Campylobacter concisus
File 199.901.sbml in the GitHub repository emmamglass/PATHGENN.

The model has 852 reactions, 918 metabolites and 605 genes. Metabolites by compartment: cytosol 879, extracellular 39.
The model file names no subsystems; reactions are grouped by the subsystem or pathway that their identifiers have in BiGG, VMH, KEGG or MetaCyc, so a group may be only a fragment of its pathway.

Subsystems (reactions, genes):
- Reactions with no subsystem: 90, 95
- Purine metabolism: 70, 61
- Exchange and demand reactions: 47, 0
- Fatty acid biosynthesis: 44, 20
- Pyrimidine metabolism: 38, 35
- Transport: 36, 0
- Cysteine and methionine metabolism: 21, 18
- Amino sugar and nucleotide sugar metabolism: 19, 18
- Lipopolysaccharide biosynthesis: 19, 19
- Glycine, serine and threonine metabolism: 19, 21
- Glycolysis / Gluconeogenesis: 18, 19
- Phenylalanine, tyrosine and tryptophan biosynthesis: 18, 22
- Ubiquinone and other terpenoid-quinone biosynthesis: 17, 17
- Arginine and proline metabolism: 16, 13
- Valine, leucine and isoleucine biosynthesis: 16, 9
- Glycerophospholipid metabolism: 15, 12
- Alanine, aspartate and glutamate metabolism: 14, 21
- Nicotinate and nicotinamide metabolism: 14, 11
- Folate biosynthesis: 14, 14
- Pantothenate and CoA biosynthesis: 13, 13
- Terpenoid backbone biosynthesis: 11, 9
- Porphyrin and chlorophyll metabolism: 11, 16
- Histidine metabolism: 11, 11
- Pentose phosphate pathway: 11, 13
- Riboflavin metabolism: 10, 9
- Phenylalanine metabolism: 10, 8
- Lysine biosynthesis: 10, 11
- Citrate cycle (TCA cycle): 9, 18
- Vitamin B6 metabolism: 9, 7
- Valine, leucine and isoleucine degradation: 9, 4
- Selenocompound metabolism: 8, 20
- One carbon pool by folate: 8, 8
- Fructose and mannose metabolism: 7, 11
- Thiamine metabolism: 7, 11
- Pyruvate metabolism: 7, 8
- Peptidoglycan biosynthesis: 6, 6
- Glutathione metabolism: 6, 6
- Glyoxylate and dicarboxylate metabolism: 6, 17
- Sulfur metabolism: 6, 10
- Nitrogen metabolism: 6, 7
- Methane metabolism: 6, 8
- Glucosinolate biosynthesis: 6, 1
- Tryptophan metabolism: 5, 6
- Propanoate metabolism: 5, 6
- Limonene and pinene degradation: 5, 2
- beta-Alanine metabolism: 5, 6
- Fatty Acid Degradation: 5, 2
- Chlorocyclohexane and chlorobenzene degradation: 5, 3
- Starch and sucrose metabolism: 4, 4
- D-Alanine metabolism: 4, 6
- Aminobenzoate degradation: 4, 4
- D-Glutamine and D-glutamate metabolism: 4, 4
- fatty acid beta-oxidation II (peroxisome): 3, 1
- Toluene degradation: 3, 3
- Nitrotoluene degradation: 3, 1
- Inositol phosphate metabolism: 2, 2
- Ascorbate and aldarate metabolism: 2, 2
- Biosynthesis of ansamycins: 2, 2
- Carbon fixation in photosynthetic organisms: 2, 2
- molybdenum cofactor biosynthesis: 2, 6
- Galactose metabolism: 2, 3
- Taurine and hypotaurine metabolism: 2, 2
- Glycerolipid metabolism: 2, 3
- Cyanoamino acid metabolism: 2, 1
- Styrene degradation: 2, 2
- Aminoacyl-tRNA biosynthesis: 2, 3
- Pentose and glucuronate interconversions: 2, 2
- Ether lipid metabolism: 2, 1
- D-Arginine and D-ornithine metabolism: 2, 1
- Drug metabolism - other enzymes: 2, 3
- Chloroalkane and chloroalkene degradation: 2, 1
- Benzoate degradation: 2, 3
- Fluorobenzoate degradation: 2, 3
- Phenylpropanoid biosynthesis: 2, 1
- Biotin metabolism: 2, 1
- enterobacterial common antigen biosynthesis: 1, 1
- superpathway of seleno-compound metabolism: 1, 1
- S-methyl-5'-thioadenosine degradation III: 1, 1
- Biosynthesis of unsaturated fatty acids: 1, 4
- Sphingolipid metabolism: 1, 1
- Steroid hormone biosynthesis: 1, 1
- cyanate degradation: 1, 2
- Phosphonate and phosphinate metabolism: 1, 1
- N-Glycan biosynthesis: 1, 2
- Lysine degradation: 1, 1
- Kdo transfer to lipid IVA III (Chlamydia): 1, 4
- Streptomycin biosynthesis: 1, 1
- Xylene degradation: 1, 2
- Caprolactam degradation: 1, 2
- superpathway of (Kdo)2-lipid A biosynthesis: 1, 1
- thiazole biosynthesis III (eukaryotes): 1, 0
- thiazole component of thiamine diphosphate biosynthesis IV: 1, 0
- heptadecane biosynthesis: 1, 0
- iron reduction and absorption: 1, 0

Biomass reaction Biomass Reaction: 0.4 Protein biosynthesis + 0.15 RNA transcription + 0.05 DNA replication + 0.05 Lipid + 0.2 Cofactor Pool + 20 H2O + 20 ATP => Biomass + 20 ADP + 20 Phosphate